Pseudomonas_fluorescens_SBW25_SEED_model (auz107/DS_Lab): Valine, leucine and isoleucine degradation
Organism: Pseudomonas fluorescens
23 reactions and 27 genes.
The model file names no subsystems; reactions are grouped by the subsystem or pathway that their identifiers have in BiGG, VMH, KEGG or MetaCyc, so a group may be only a fragment of its pathway.

1. (S)-3-Hydroxyisobutyryl-CoA hydro-lyase (rxn02949_c0), EC 4.2.1.17
   Methacrylyl-CoA + H2O ⇌ (S)-3-Hydroxyisobutyryl-CoA  (cytosol_0)
   Genes: kb|g.392.peg.2297 or (kb|g.392.peg.423 or kb|g.392.peg.4227 or kb|g.392.peg.140 or kb|g.392.peg.1238 or kb|g.392.peg.1195 or kb|g.392.peg.1115)

2. (S)-3-Hydroxyisobutyryl-CoA hydrolase (rxn03433_c0), EC 3.1.2.4
   H2O + (S)-3-Hydroxyisobutyryl-CoA → H+ + 3-Hydroxyisobutyrate + CoA  (cytosol_0)
   Genes: kb|g.392.peg.2227

3. (2S,3S)-3-hydroxy-2-methylbutanoyl-CoA:NAD+ oxidoreductase (rxn02933_c0), EC 1.1.1.35
   2-methyl-3-hydroxy-butyryl-CoA + NAD ⇌ H+ + 2-Methylacetoacetyl-CoA + NADH  (cytosol_0)
   Genes: (kb|g.392.peg.423 or kb|g.392.peg.5337 or kb|g.392.peg.4849) and kb|g.392.peg.4849

4. Propanoyl-CoA:acetyl-CoA C-acyltransferase (rxn00676_c0), EC 2.3.1.16
   Propionyl-CoA + Acetyl-CoA ⇌ 2-Methylacetoacetyl-CoA + CoA  (cytosol_0)
   Genes: kb|g.392.peg.2554 or kb|g.392.peg.4523 or kb|g.392.peg.83 or kb|g.392.peg.3602 or kb|g.392.peg.6084 or kb|g.392.peg.2890

5. L-Leucine:2-oxoglutarate aminotransferase (rxn00806_c0), EC 2.6.1.6
   2-Oxoglutarate + L-Leucine ⇌ 4MOP + L-Glutamate  (cytosol_0)
   Genes: kb|g.392.peg.3265

6. L-Isoleucine:2-oxoglutarate aminotransferase (rxn01575_c0), EC 2.6.1.42
   2-Oxoglutarate + L-Isoleucine ⇌ 3MOP + L-Glutamate  (cytosol_0)
   Genes: kb|g.392.peg.3265

7. L-Valine:2-oxoglutarate aminotransferase (rxn00903_c0), EC 2.6.1.6
   2-Oxoglutarate + L-Valine ⇌ 3-Methyl-2-oxobutanoate + L-Glutamate  (cytosol_0)
   Genes: kb|g.392.peg.3265

8. rxn07430 (rxn07430_c0), EC 1.2.4.4
   H+ + 3-Methyl-2-oxobutanoate + TPP → 2-Methyl-1-hydroxypropyl-TPP + CO2  (cytosol_0)
   Genes: kb|g.392.peg.3848 and kb|g.392.peg.3015

9. rxn07431 (rxn07431_c0), EC 1.2.4.4
   2-Methyl-1-hydroxypropyl-TPP + Lipoamide ⇌ S-(2-Methylpropionyl)-dihydrolipoamide + TPP  (cytosol_0)
   Genes: kb|g.392.peg.3848 and kb|g.392.peg.3015

10. rxn07435 (rxn07435_c0), EC 1.2.4.4
   Lipoamide + 2-Methyl-1-hydroxybutyl-TPP ⇌ S-(2-Methylbutanoyl)-dihydrolipoamide-E + TPP  (cytosol_0)
   Genes: kb|g.392.peg.3848 and kb|g.392.peg.3015

11. rxn07434 (rxn07434_c0), EC 1.2.4.4
   3MOP + H+ + TPP → CO2 + 2-Methyl-1-hydroxybutyl-TPP  (cytosol_0)
   Genes: kb|g.392.peg.3848 and kb|g.392.peg.3015

12. rxn07432 (rxn07432_c0), EC 1.2.4.4
   H+ + 4MOP + TPP → 3-Methyl-1-hydroxybutyl-TPP + CO2  (cytosol_0)
   Genes: kb|g.392.peg.3848 and kb|g.392.peg.3015

13. rxn07433 (rxn07433_c0), EC 1.2.4.4
   3-Methyl-1-hydroxybutyl-TPP + Lipoamide ⇌ S-(3-Methylbutanoyl)-dihydrolipoamide-E + TPP  (cytosol_0)
   Genes: kb|g.392.peg.3848 and kb|g.392.peg.3015

14. 3-methylbutanoyl-CoA:enzyme N6-(dihydrolipoyl)lysine (rxn06586_c0), EC 2.3.1.168
   Isovaleryl-CoA + Dihydrolipoamide ⇌ S-(3-Methylbutanoyl)-dihydrolipoamide-E + CoA  (cytosol_0)
   Genes: kb|g.392.peg.3569

15. (S)-2-methylbutanoyl-CoA:enzyme N6-(dihydrolipoyl)lysine (rxn06335_c0), EC 2.3.1.168
   Dihydrolipoamide + 2-Methylbutyryl-CoA ⇌ CoA + S-(2-Methylbutanoyl)-dihydrolipoamide-E  (cytosol_0)
   Genes: kb|g.392.peg.3569

16. 2-methylpropanoyl-CoA:enzyme N6-(dihydrolipoyl)lysine (rxn01925_c0), EC 2.3.1.168
   Dihydrolipoamide + Isobutyryl-CoA ⇌ CoA + S-(2-Methylpropionyl)-dihydrolipoamide  (cytosol_0)
   Genes: kb|g.392.peg.3569

17. L-Valine:NAD+ oxidoreductase(deaminating) (rxn01045_c0), EC 1.4.1.9
   H2O + NAD + L-Valine ⇌ H+ + 3-Methyl-2-oxobutanoate + NH3 + NADH  (cytosol_0)
   Genes: kb|g.392.peg.314

18. L-leucine:NAD+ oxidoreductase(deaminating) (rxn00804_c0), EC 1.4.1.9
   H2O + NAD + L-Leucine ⇌ H+ + NH3 + NADH + 4MOP  (cytosol_0)
   Genes: kb|g.392.peg.314

19. 3-Methylbutanoyl-CoA:(acceptor) 2,3-oxidoreductase (rxn02866_c0), EC 1.3.99.3
   Dimethylacryloyl-CoA + FADH2 → Isovaleryl-CoA + FAD  (cytosol_0)
   Genes: kb|g.392.peg.3807

20. (S)-3-Hydroxy-3-methylglutaryl-CoA hydro-lyase (rxn01504_c0), EC 4.2.1.18
   HMG-CoA ⇌ 3-Methylglutaconyl-CoA + H2O  (cytosol_0)
   Genes: kb|g.392.peg.3055

21. 3-Methylcrotonoyl-CoA:carbon-dioxide ligase (ADP-forming) (rxn02889_c0), EC 6.4.1.4
   ATP + Dimethylacryloyl-CoA + H2CO3 ⇌ H+ + 3-Methylglutaconyl-CoA + Phosphate + ADP  (cytosol_0)
   Genes: kb|g.392.peg.3151 or (kb|g.392.peg.3897 and unknown gene)

22. L-Alanine:3-oxopropanoate aminotransferase (rxn02925_c0), EC 2.6.1.18
   3-Oxo-2-methylpropanoate + L-Alanine ⇌ L-3-Amino-isobutyrate + Pyruvate  (cytosol_0)
   Genes: kb|g.392.peg.6245 or kb|g.392.peg.5091

23. (2S,3S)-3-Hydroxy-2-methylbutanoyl-CoA hydro-liase (rxn02934_c0), EC 4.2.1.17
   2-methyl-3-hydroxy-butyryl-CoA ⇌ H2O + Tiglyl-CoA  (cytosol_0)
   Genes: (kb|g.392.peg.423 or kb|g.392.peg.4227 or kb|g.392.peg.140 or kb|g.392.peg.1238 or kb|g.392.peg.1195 or kb|g.392.peg.1115) or kb|g.392.peg.4849